AGORA2 Streptococcus oralis Uo5: Alanine and aspartate metabolism
Organism: Streptococcus oralis Uo5
10 reactions and 10 genes.

1. L-alanine dehydrogenase (ALAD_L), EC 1.4.1.1
   L-alanine + Water + Nicotinamide adenine dinucleotide => proton + Nicotinamide adenine dinucleotide - reduced + Ammonium + Pyruvate  (cytosol)
   Genes: 927666.3.1115.peg

2. Alanine Racemase (ALAR), EC 5.1.1.1
   L-alanine <=> D-alanine  (cytosol)
   Genes: 927666.3.469.peg

3. D-alanine--D-alanine ligase (EC 6.3.2.4) (ALAALA)
   2 D-alanine + ATP => ADP + D-Alanyl-D-alanine + proton + hydrogenphosphate  (cytosol)

4. N-Acetyl-L-Aspartate Amidohydrolase (NACASPAH), EC 3.5.1.15
   N-acetyl-L-aspartate(2-) + Water => Acetate + L-aspartate  (cytosol)
   Genes: g.3717.peg.132

5. Argininosuccinate Synthase (ARGSS), EC 6.3.4.5
   L-aspartate + ATP + L-citrulline => AMP + N(omega)-(L-Arginino)succinate + proton + Diphosphate  (cytosol)
   Genes: 927666.3.1722_23.peg

6. Argininosuccinate Lyase (ARGSL), EC 4.3.2.1
   N(omega)-(L-Arginino)succinate <=> L-arginine + Fumarate  (cytosol)
   Genes: 927666.3.1721_26.peg or 927666.3.45_25.peg

7. asparagine synthetase (ASNS2), EC 6.3.1.1
   L-aspartate + ATP + Ammonium => AMP + L-asparagine + proton + Diphosphate  (cytosol)
   Genes: 927666.3.219.peg

8. L-Asparagine Amidohydrolase / Cyanoamino Acid Metabolism / Nitrogen Metabolism Ec:3.5.1.1 Ec:3.5.1.38 (r0127)
   L-asparagine + Water => L-aspartate + Ammonium  (cytosol)
   Genes: 927666.3.192_15.peg

9. L-aspartase (ASPT), EC 4.3.1.1
   L-aspartate => Fumarate + Ammonium  (cytosol)
   Genes: 927666.3.peg.1495

10. Aspartate Transaminase (ASPTA), EC 2.6.1.1
   2-Oxoglutarate + L-aspartate <=> L-glutamate + Oxaloacetate  (cytosol)
   Genes: 927666.3.562.peg

Genes: 927666.3.1115.peg, 927666.3.469.peg, 927666.3.1721_26.peg, 927666.3.45_25.peg, 927666.3.1722_23.peg, 927666.3.219.peg, 927666.3.peg.1495, 927666.3.562.peg, g.3717.peg.132, 927666.3.192_15.peg